PENTOSE PHOSPHATE PATHWAY in an organism or community that the file does not name
Subsystem of OCT_reduced_model_CF_WT_P2_Bio141 (LewisLabUCSD/iCHO3K), a genome-scale metabolic model of an organism or community that the file does not name. It holds 24 reactions and 27 genes.

1. 5-dehydro-D-gluconate reductase, EC 1.1.1, 1.1.1.69
   NADP+ + d-gluconate ⇌ H+ + NADPH + 5-dehydro-d-gluconate  (cytosol)

2. GapFill-R01738
   NAD+ + d-gluconate ⇌ H+ + NADH + 5-dehydro-d-gluconate  (cytosol)
   Genes: Akr1b1 or Akr1b8

3. Gluconokinase
   atp c10h12n5o13p3 [cytosol] + d-gluconate [cytosol] ⇌ H+ [cytosol] + adp c10h12n5o10p2 [cytosol] + 6-phospho-d-gluconate [endoplasmic reticulum]
   Genes: Idnk or LOC103158792

4. phosphogluconate dehydrogenase, endoplasmic reticulum, EC 1.1.1.351, 1.1.1.44
   6-phospho-d-gluconate + NADP+ → co2 + NADPH + d-ribulose 5-phosphate(2-)  (endoplasmic reticulum)
   Genes: Pgd

5. D-Ribose-5-phosphate ketol-isomerase Pentose phosphate pathway EC:5.3.1.6
   alpha-d-ribose 5-phosphate ⇌ d-ribulose 5-phosphate(2-)  (endoplasmic reticulum)
   Genes: LOC100763768 or Rpia or LOC100774704

6. glucose-6-phosphate dehydrogenase, endoplasmic reticulum
   d-glucose 6-phosphate + NAD+ ⇌ H+ + 6-phospho-d-glucono-1,5-lactone + NADH  (endoplasmic reticulum)
   Genes: H6pd or G6pd

7. glucose 6-phosphate dehydrogenase, endoplasmic reticulum
   d-glucose 6-phosphate + NADP+ ⇌ H+ + 6-phospho-d-glucono-1,5-lactone + NADPH  (endoplasmic reticulum)
   Genes: H6pd or G6pd

8. 6-phosphogluconolactonase, endoplasmic reticulum, EC 3.1.1.31
   h2o + 6-phospho-d-glucono-1,5-lactone → H+ + 6-phospho-d-gluconate  (endoplasmic reticulum)
   Genes: H6pd

9. Glucose 6-Phosphate Dehydrogenase, EC 1.1.1.363, 1.1.1.49
   3 NADP+ + 3 d-glucose 6-phosphate → 3 H+ + 3 NADPH + 3 6-phospho-d-glucono-1,5-lactone  (cytosol)
   Genes: G6pd

10. 6-phosphogluconolactonase, EC 3.1.1.31
   h2o + 6-phospho-d-glucono-1,5-lactone → H+ + 6-phospho-d-gluconate  (cytosol)
   Genes: Pgls

11. GAUGE-R10221
   NAD+ + 6-phospho-d-gluconate ⇌ NADH + co2 + d-ribulose 5-phosphate(2-)  (cytosol)
   Genes: Pgd

12. ribulose 5-phosphate 3-epimerase, EC 5.1.3.1
   d-ribulose 5-phosphate(2-) ⇌ d-xylulose 5-phosphate(2-)  (cytosol)
   Genes: Rpe

13. transketolase, EC 2.2.1.1
   alpha-d-ribose 5-phosphate + d-xylulose 5-phosphate(2-) ⇌ glyceraldehyde 3-phosphate + sedoheptulose 7-phosphate  (cytosol)
   Genes: Tktl1 or Tkt or Tktl2

14. transaldolase, EC 2.2.1.2
   glyceraldehyde 3-phosphate + sedoheptulose 7-phosphate ⇌ d-fructose 6-phosphate + d-erythrose 4-phosphate  (cytosol)
   Genes: Taldo1 or LOC100773203

15. transketolase, EC 2.2.1.1
   d-xylulose 5-phosphate(2-) + d-erythrose 4-phosphate ⇌ d-fructose 6-phosphate + glyceraldehyde 3-phosphate  (cytosol)
   Genes: Tktl1 or Tkt or Tktl2

16. ribose-5-phosphate isomerase, EC 5.3.1.6
   alpha-d-ribose 5-phosphate ⇌ d-ribulose 5-phosphate(2-)  (cytosol)
   Genes: LOC100763768 or Rpia or LOC100774704

17. phosphogluconate dehydrogenase, EC 1.1.1.351, 1.1.1.44
   NADP+ + 6-phospho-d-gluconate → co2 + NADPH + d-ribulose 5-phosphate(2-)  (cytosol)
   Genes: Pgd

18. gulonate dehydrogenase, endoplasmic reticulum, EC 1.1.1.19, 1.1.1.2
   H+ + NADPH + d-glucuronate ⇌ NADP+ + l-gulonate  (endoplasmic reticulum)
   Genes: Akr1a1

19. Xylitol:NADP+ Oxidoreductase
   H+ + NADPH + aldehydo-d-xylose ⇌ NADP+ + xylitol c5h12o5  (cytosol)
   Genes: Akr1b1 or Akr1b8 or LOC100757262 or LOC100758120

20. phosphopentomutase, EC 5.4.2, 5.4.2.2, 5.4.2.7
   alpha-d-ribose 1-phosphate ⇌ alpha-d-ribose 5-phosphate  (cytosol)
   Genes: Pgm1 or Pgm2

21. phosphoribosylpyrophosphate synthetase, EC 2.7.6.1
   atp c10h12n5o13p3 + alpha-d-ribose 5-phosphate ⇌ amp c10h12n5o7p + H+ + 5-phospho-alpha-d-ribose 1-diphosphate  (cytosol)
   Genes: Prps2 or LOC100759137 or Prps1 or LOC100762070

22. 2-Deoxy-D-ribose 1-phosphate 1,5-phosphomutase Pentose phosphate pathway EC:5.4.2.7
   2-deoxy-d-ribose 1-phosphate ⇌ 2-deoxy-d-ribose 5-phosphate  (cytosol)
   Genes: Pgm2

23. deoxyribose-phosphate aldolase, EC 4.1.2.4
   2-deoxy-d-ribose 5-phosphate → acetaldehyde + glyceraldehyde 3-phosphate  (cytosol)
   Genes: Dera

24. Gluconokinase
   atp c10h12n5o13p3 + d-gluconate → H+ + adp c10h12n5o10p2 + 6-phospho-d-gluconate  (cytosol)
   Genes: Idnk or LOC103158792